Pathway: Metabolic pathways - Pseudoalteromonas sp. SM9913 (part 7 of 8)
KEGG pathway psm01100
Organism: Pseudoalteromonas sp. SM9913 (Prokaryotes > Bacteria > other Gammaproteobacteria > Pseudoalteromonas)
Genes are placed on KEGG's reference pathway by orthology. The organism may not use every step.

Further reactions
- Chitin <=> Chitobiose. Chitin + H2O <=> Chitobiose + Chitin (R02334, EC 3.2.1.14). Catalysed by chitinase: PSM_B0254.
- Chitobiose <=> N-Acetyl-D-glucosamine. Chitobiose + H2O <=> 2 N-Acetyl-D-glucosamine (R00022, EC 3.2.1.52). Catalysed by beta-N-acetylhexosaminidase: PSM_B0067; hexosaminidase: PSM_B0131.
- Uroporphyrinogen I <=> Coproporphyrinogen I. Uroporphyrinogen I <=> Coproporphyrinogen I + 4 CO2 (R04972, EC 4.1.1.37). Catalysed by uroporphyrinogen decarboxylase: hemE.
- Heme <=> Heme O. Heme + H2O + trans,trans-Farnesyl diphosphate <=> Heme O + Diphosphate (R07411, EC 2.5.1.141). Catalysed by heme o synthase: cyoE (PSM_A0860), PSM_A2961.
- Heme O <=> Heme A. Heme O + H2O + 2 Acceptor <=> Heme A + 2 Reduced acceptor (R07412, EC 1.17.99.9). Catalysed by heme a synthase: PSM_A2962.
- L-Proline <=> Hydroxyproline. L-Proline + 2-Oxoglutarate + Oxygen <=> Hydroxyproline + Succinate + CO2 (R01252, EC 1.14.11.2). Catalysed by prolyl 4-hydroxylase: PSM_A2325.
- Hydroxyproline <=> L-1-Pyrroline-3-hydroxy-5-carboxylate. Hydroxyproline + NAD+ <=> L-1-Pyrroline-3-hydroxy-5-carboxylate + NADH + H+ (R03291, EC 1.5.1.2). Catalysed by pyrroline-5-carboxylate reductase: proC.
- Hydroxyproline <=> L-1-Pyrroline-3-hydroxy-5-carboxylate. Hydroxyproline + NADP+ <=> L-1-Pyrroline-3-hydroxy-5-carboxylate + NADPH + H+ (R03293, EC 1.5.1.2). Catalysed by pyrroline-5-carboxylate reductase: proC.
- alpha-D-Ribose 1-phosphate <=> D-Ribose 5-phosphate (R01057, EC 5.4.2.2, 5.4.2.7). Catalysed by phosphoglucomutase: pgm; phosphopentomutase: deoB (PSM_B0086).
- UMP <=> UTP. UTP + H2O <=> UMP + Diphosphate (R00662, EC 3.6.1.9, 3.6.1.-). Catalysed by nucleoside triphosphate diphosphatase: PSM_A2328; nucleoside triphosphate pyrophosphatase: PSM_A0334; UTP pyrophosphatase: PSM_A1109.
- UMP <=> Uridine. UMP + H2O <=> Uridine + Orthophosphate (R00963, EC 3.1.3.5, 3.1.3.-). Catalysed by 5'/3'-nucleotidase: surE; pyrimidine 5'-nucleotidase: PSM_A0508; 5'-nucleotidase / UDP-sugar diphosphatase: PSM_B0412.
- UMP <=> Uracil. UMP + Diphosphate <=> Uracil + 5-Phospho-alpha-D-ribose 1-diphosphate (R00966, EC 2.4.2.9). Catalysed by uracil phosphoribosyltransferase: upp (PSM_B0460).
- UMP <=> Uridine. UTP + Uridine <=> UDP + UMP (R00967). Catalysed by uridine kinase: udk.
- UMP <=> Uridine. GTP + Uridine <=> GDP + UMP (R00968, EC 2.7.1.48). Catalysed by uridine kinase: udk.
- UMP <=> Uridine. ITP + Uridine <=> IDP + UMP (R00970). Catalysed by uridine kinase: udk.
- UMP <=> Uridine. dGTP + Uridine <=> dGDP + UMP (R01880). Catalysed by uridine kinase: udk.
- UMP <=> Uridine. dTTP + Uridine <=> dTDP + UMP (R02097). Catalysed by uridine kinase: udk.
- UMP <=> Uridine. dCTP + Uridine <=> dCDP + UMP (R02327). Catalysed by uridine kinase: udk.
- UMP <=> Uridine. dUTP + Uridine <=> dUDP + UMP (R02332). Catalysed by uridine kinase: udk.
- UMP <=> Uracil. UMP + H2O <=> Uracil + D-Ribose 5-phosphate (R12955, EC 3.2.2.10). Catalysed by pyrimidine/purine-5'-nucleotide nucleosidase: PSM_B0545.
- Riboflavin <=> FMN. FMN + H2O <=> Riboflavin + Orthophosphate (R00548, EC 3.1.3.102, 3.1.3.2). Catalysed by tartrate-resistant acid phosphatase type 5: PSM_A0863; FMN hydrolase / 5-amino-6-(5-phospho-D-ribitylamino)uracil phosphatase: PSM_A0094.
- Thiamin diphosphate <=> Thiamin monophosphate. Thiamin diphosphate + H2O <=> Thiamin monophosphate + Orthophosphate (R00615, EC 3.6.1.-). Catalysed by ribosome biogenesis GTPase / thiamine phosphate phosphatase: PSM_A0377.
- Thiamin diphosphate <=> Thiamin triphosphate. Thiamin diphosphate + ADP <=> Thiamin triphosphate + AMP (R11319, EC 2.7.4.3). Catalysed by adenylate kinase: adk.
- Inositol 1-phosphate <=> myo-Inositol. Inositol 1-phosphate + H2O <=> myo-Inositol + Orthophosphate (R01185, EC 3.1.3.25). Catalysed by myo-inositol-1(or 4)-monophosphatase: suhB.
- Menaquinone <=> Menaquinol. Menaquinone + H+ + NADH <=> Menaquinol + NAD+ (R02964, EC 1.6.5.2). Catalysed by NAD(P)H dehydrogenase (quinone): PSM_A1166, PSM_A1895.
- 2-Polyprenyl-6-methoxyphenol <=> 2-Polyprenyl-6-methoxy-1,4-benzoquinone. 2-Polyprenyl-6-methoxyphenol + Oxygen <=> 2-Polyprenyl-6-methoxy-1,4-benzoquinone + H2O (R08773, EC 1.14.13.-). Catalysed by 2-octaprenyl-6-methoxyphenol hydroxylase: PSM_A0610.
- 2-Polyprenyl-6-methoxy-1,4-benzoquinone <=> 2-Polyprenyl-3-methyl-6-methoxy-1,4-benzoquinone. 2-Polyprenyl-6-methoxy-1,4-benzoquinone + S-Adenosyl-L-methionine <=> 2-Polyprenyl-3-methyl-6-methoxy-1,4-benzoquinone + S-Adenosyl-L-homocysteine (R08774). Catalysed by demethylmenaquinone methyltransferase / 2-methoxy-6-polyprenyl-1,4-benzoquinol methylase: ubiE.
- 2-Polyprenyl-3-methyl-6-methoxy-1,4-benzoquinone <=> 2-Polyprenyl-3-methyl-5-hydroxy-6-methoxy-1,4-benzoquinone. 2-Polyprenyl-3-methyl-6-methoxy-1,4-benzoquinone + Reduced acceptor + Oxygen <=> 2-Polyprenyl-3-methyl-5-hydroxy-6-methoxy-1,4-benzoquinone + Acceptor + H2O (R08775, EC 1.14.13.-). Catalysed by 3-demethoxyubiquinol 3-hydroxylase: ubiF.
- Links Ubiquinol and Ubiquinone. 2 Ubiquinol + Oxygen + 4 H+ <=> 2 Ubiquinone + 2 H2O + 4 H+ (R11325, EC 7.1.1.7). Catalysed by cytochrome bd ubiquinol oxidase subunit I: cydA (PSM_A2081); cytochrome bd ubiquinol oxidase subunit II: cydB (PSM_A2082).
- Links Ubiquinol and Ubiquinone. 2 Ubiquinol + Oxygen + 8 H+ <=> 2 Ubiquinone + 2 H2O + 8 H+ (R11335, EC 7.1.1.3). Catalysed by cytochrome o ubiquinol oxidase subunit II: cyoA (PSM_A0855); cytochrome o ubiquinol oxidase subunit I: PSM_A0857.
- meso-2,6-Diaminoheptanedioate <=> UDP-N-acetylmuramoyl-L-alanyl-gamma-D-glutamyl-meso-2,6-diaminopimelate. ATP + UDP-N-acetylmuramoyl-L-alanyl-D-glutamate + meso-2,6-Diaminoheptanedioate <=> ADP + Orthophosphate + UDP-N-acetylmuramoyl-L-alanyl-gamma-D-glutamyl-meso-2,6-diaminopimelate (R02788, EC 6.3.2.13). Catalysed by UDP-N-acetylmuramoyl-L-alanyl-D-glutamate--2,6-diaminopimelate ligase: murE (PSM_A0496).
- UDP-N-acetylmuramoyl-L-alanyl-gamma-D-glutamyl-meso-2,6-diaminopimelate <=> UDP-N-acetylmuramoyl-L-alanyl-D-glutamyl-6-carboxy-L-lysyl-D-alanyl-D-alanine. ATP + UDP-N-acetylmuramoyl-L-alanyl-gamma-D-glutamyl-meso-2,6-diaminopimelate + D-Alanyl-D-alanine <=> ADP + Orthophosphate + UDP-N-acetylmuramoyl-L-alanyl-D-glutamyl-6-carboxy-L-lysyl-D-alanyl-D-alanine (R04617, EC 6.3.2.10). Catalysed by UDP-N-acetylmuramoyl-tripeptide--D-alanyl-D-alanine ligase: murF (PSM_A0497).
- UDP-N-acetylmuramoyl-L-alanyl-D-glutamyl-6-carboxy-L-lysyl-D-alanyl-D-alanine <=> Undecaprenyl-diphospho-N-acetylmuramoyl-L-alanyl-D-glutamyl-meso-2,6-diaminopimeloyl-D-alanyl-D-alanine. UDP-N-acetylmuramoyl-L-alanyl-D-glutamyl-6-carboxy-L-lysyl-D-alanyl-D-alanine + di-trans,poly-cis-Undecaprenyl phosphate <=> UMP + Undecaprenyl-diphospho-N-acetylmuramoyl-L-alanyl-D-glutamyl-meso-2,6-diaminopimeloyl-D-alanyl-D-alanine (R05630, EC 2.7.8.13). Catalysed by phospho-N-acetylmuramoyl-pentapeptide-transferase: mraY (PSM_A0498).
- Undecaprenyl-diphospho-N-acetylmuramoyl-L-alanyl-D-glutamyl-meso-2,6-diaminopimeloyl-D-alanyl-D-alanine <=> Undecaprenyl-diphospho-N-acetylmuramoyl-(N-acetylglucosamine)-L-alanyl-D-glutamyl-meso-2,6-diaminopimeloyl-D-alanyl-D-alanine. Undecaprenyl-diphospho-N-acetylmuramoyl-L-alanyl-D-glutamyl-meso-2,6-diaminopimeloyl-D-alanyl-D-alanine + UDP-N-acetyl-alpha-D-glucosamine <=> Undecaprenyl-diphospho-N-acetylmuramoyl-(N-acetylglucosamine)-L-alanyl-D-glutamyl-meso-2,6-diaminopimeloyl-D-alanyl-D-alanine + UDP (R05032, EC 2.4.1.227). Catalysed by UDP-N-acetylglucosamine--N-acetylmuramyl-(pentapeptide) pyrophosphoryl-undecaprenol N-acetylglucosamine transferase: murG (PSM_A0501).
- UDP-glucose <=> D-Glucose 1-phosphate. UDP-glucose + H2O <=> UMP + D-Glucose 1-phosphate (R00287, EC 3.6.1.9). Catalysed by nucleoside triphosphate diphosphatase: PSM_A2328.
- Sucrose <=> D-Glucose + D-Fructose. Sucrose + H2O <=> D-Fructose + D-Glucose (R00801, EC 3.2.1.20). Catalysed by alpha-glucosidase: PSM_A1376, PSM_A2915.
- Sucrose <=> D-Glucose 1-phosphate. Sucrose + Orthophosphate <=> D-Fructose + D-Glucose 1-phosphate (R00803, EC 2.4.1.7). Catalysed by sucrose phosphorylase: PSM_B0264, PSM_B0464.
- alpha,alpha-Trehalose <=> D-Glucose. alpha,alpha-Trehalose + H2O <=> 2 D-Glucose (R00010, EC 3.2.1.28). Catalysed by alpha,alpha-trehalase: PSM_B0243.
- Cellobiose <=> D-Glucose. Cellobiose + H2O <=> 2 D-Glucose (R00306, EC 3.2.1.21). Catalysed by beta-glucosidase: PSM_A0662; beta-glucosidase: PSM_A0660.
- Cellodextrin <=> Cellobiose. Cellodextrin + (n-2) H2O <=> (n-2) D-Glucose + Cellobiose (R02887, EC 3.2.1.21). Catalysed by beta-glucosidase: PSM_A0662; beta-glucosidase: PSM_A0660.
- beta-D-Glucoside <=> D-Glucose. beta-D-Glucoside + H2O <=> D-Glucose + ROH (R03527, EC 3.2.1.21). Catalysed by beta-glucosidase: PSM_A0662; beta-glucosidase: PSM_A0660.
- O-Succinyl-L-homoserine <=> 2-Oxobutanoate. O-Succinyl-L-homoserine + H2O <=> 2-Oxobutanoate + Succinate + Ammonia (R00999, EC 2.5.1.48). Catalysed by cystathionine gamma-synthase: metB.
- O-Succinyl-L-homoserine <=> L-Homocysteine. O-Succinyl-L-homoserine + Hydrogen sulfide <=> L-Homocysteine + Succinate (R01288, EC 2.5.1.48). Catalysed by cystathionine gamma-synthase: metB.
- (Indol-3-yl)acetamide <=> Indole-3-acetate. (Indol-3-yl)acetamide + H2O <=> Indole-3-acetate + Ammonia (R03096, EC 3.5.1.4). Catalysed by amidase: PSM_B0486.
- L-Formylkynurenine <=> Formylanthranilate. L-Formylkynurenine + H2O <=> Formylanthranilate + L-Alanine (R03936, EC 3.7.1.3). Catalysed by kynureninase: PSM_A0057, PSM_A0569.
- Anthranilate <=> L-Kynurenine. L-Kynurenine + H2O <=> Anthranilate + L-Alanine (R00987, EC 3.7.1.3). Catalysed by kynureninase: PSM_A0057, PSM_A0569.
- 3-Hydroxyanthranilate <=> Cinnavalininate. 2 3-Hydroxyanthranilate + 4 Oxygen <=> Cinnavalininate + 2 Superoxide + 2 Hydrogen peroxide + 2 H+ (R02670, EC 1.11.1.21, 1.11.1.6). Catalysed by catalase: PSM_A0558, PSM_B0566; catalase-peroxidase: PSM_A2502, PSM_B0093.
- Nicotinate D-ribonucleotide <=> Deamino-NAD+. Deamino-NAD+ + H2O <=> AMP + Nicotinate D-ribonucleotide (R03004, EC 3.6.1.22, 3.6.1.9). Catalysed by NAD+ diphosphatase: PSM_A1122; nucleoside triphosphate diphosphatase: PSM_A2328.
- Nicotinate D-ribonucleotide <=> Nicotinate D-ribonucleoside. Nicotinate D-ribonucleotide + H2O <=> Nicotinate D-ribonucleoside + Orthophosphate (R03346, EC 3.1.3.5). Catalysed by 5'/3'-nucleotidase: surE; 5'-nucleotidase / UDP-sugar diphosphatase: PSM_B0412.
- Nicotinate D-ribonucleoside <=> Nicotinate. Nicotinate D-ribonucleoside + Orthophosphate <=> Nicotinate + alpha-D-Ribose 1-phosphate + H+ (R02295, EC 2.4.2.1). Catalysed by purine-nucleoside phosphorylase: deoD.
- NAD+ <=> NADP+. ATP + NAD+ <=> ADP + NADP+ (R00104, EC 2.7.1.23). Catalysed by NAD+ kinase: nadK (PSM_A1797).
- NAD+ <=> NADP+. NADPH + NAD+ <=> NADP+ + NADH (R00112, EC 1.6.1.1). Catalysed by NAD(P) transhydrogenase: sthA (PSM_A2990).
- NAD+ <=> Nicotinamide. NAD+ + Histone N6-acetyl-L-lysine + H2O <=> Nicotinamide + Histone-L-lysine + O-Acetyl-ADP-ribose + H+ (R10633, EC 2.3.1.286). Catalysed by NAD-dependent protein deacetylase/lipoamidase: PSM_B0182.
- NAD+ <=> Nicotinamide. NAD+ + Protein N6-acetyl-L-lysine + H2O <=> Nicotinamide + Protein lysine + O-Acetyl-ADP-ribose + H+ (R10634, EC 2.3.1.286). Catalysed by NAD-dependent protein deacetylase/lipoamidase: PSM_B0182.
- dGDP <=> dGTP. dGTP + Pyruvate <=> dGDP + Phosphoenolpyruvate (R01858, EC 2.7.1.40). Catalysed by pyruvate kinase: pykA.
- dGDP <=> dGMP. ATP + dGMP <=> ADP + dGDP (R02090, EC 2.7.4.8). Catalysed by guanylate kinase: gmk.
- dCDP <=> dCMP. ATP + dCMP <=> ADP + dCDP (R01665, EC 2.7.4.25). Catalysed by CMP/dCMP kinase: cmk.
- 4-Methyl-2-oxopentanoate <=> L-Leucine. L-Leucine + H2O + NAD+ <=> 4-Methyl-2-oxopentanoate + Ammonia + NADH + H+ (R01088, EC 1.4.1.9). Catalysed by leucine dehydrogenase: bcd.
- Links Enzyme N6-(lipoyl)lysine + 4-Methyl-2-oxopentanoate and [Dihydrolipoyllysine-residue (2-methylpropanoyl)transferase] S-(3-methylbutanoyl)dihydrolipoyllysine. 4-Methyl-2-oxopentanoate + Enzyme N6-(lipoyl)lysine <=> [Dihydrolipoyllysine-residue (2-methylpropanoyl)transferase] S-(3-methylbutanoyl)dihydrolipoyllysine + CO2 (R01702, EC 1.2.4.4). Catalysed by 2-oxoisovalerate dehydrogenase E1 component subunit alpha: bckdhA; 2-oxoisovalerate dehydrogenase E1 component subunit beta: bkdA2.
- L-Alanine <=> Pyruvate. L-Alanine + NAD+ + H2O <=> Pyruvate + Ammonia + NADH + H+ (R00396, EC 1.4.1.1). Catalysed by alanine dehydrogenase: PSM_A1322.
- L-Alanine <=> D-Alanine (R00401, EC 5.1.1.1). Catalysed by alanine racemase: PSM_A0622.
- 2,3-Dihydroxytoluene <=> 2-Hydroxy-6-keto-2,4-heptadienoate. 2,3-Dihydroxytoluene + Oxygen <=> 2-Hydroxy-6-keto-2,4-heptadienoate (R04089, EC 1.13.11.2). Catalysed by catechol 2,3-dioxygenase: PSM_A1874.
- 4-Guanidinobutanamide <=> 4-Guanidinobutanoate. 4-Guanidinobutanamide + H2O <=> 4-Guanidinobutanoate + Ammonia (R03180, EC 3.5.1.4). Catalysed by amidase: PSM_B0486.
- L-Arginine <=> D-Arginine (R00567, EC 5.1.1.10). Catalysed by amino-acid racemase: PSM_A0877.
- Indole <=> L-Tryptophan. L-Serine + Indole <=> L-Tryptophan + H2O (R00674, EC 4.2.1.20). Catalysed by tryptophan synthase alpha chain: trpA; tryptophan synthase beta chain: trpB.
- Pyridoxal phosphate <=> Pyridoxamine phosphate. Pyridoxamine phosphate + H2O + Oxygen <=> Pyridoxal phosphate + Ammonia + Hydrogen peroxide (R00277, EC 1.4.3.5). Catalysed by pyridoxamine 5'-phosphate oxidase: pdxH.
- O-Phospho-L-serine <=> L-Cysteine. O-Phospho-L-serine + Hydrogen sulfide <=> L-Cysteine + Orthophosphate (R07274, EC 2.5.1.47). Catalysed by cysteine synthase: cysK.
- Thiamine <=> Thiamin monophosphate. ATP + Thiamine <=> ADP + Thiamin monophosphate (R02134, EC 2.7.1.89). Catalysed by thiamine kinase: PSM_A0626.
- Tryptamine <=> Indole-3-acetaldehyde. Tryptamine + H2O + Oxygen <=> Indole-3-acetaldehyde + Ammonia + Hydrogen peroxide (R02173, EC 1.4.3.4). Catalysed by monoamine oxidase: PSM_A1719.
- Thymine <=> Thymidine. Thymidine + Orthophosphate <=> Thymine + 2-Deoxy-D-ribose 1-phosphate (R01570, EC 2.4.2.2). Catalysed by purine/pyrimidine-nucleoside phosphorylase: PSM_A2391.
- Thymidine <=> dTMP. ATP + Thymidine <=> ADP + dTMP (R01567, EC 2.7.1.21). Catalysed by thymidine kinase: tdk (PSM_B0365).
- dTTP <=> dTMP. dTTP + H2O <=> dTMP + Diphosphate (R11323, EC 3.6.1.9, 3.6.1.-). Catalysed by nucleoside triphosphate diphosphatase: PSM_A2328; nucleoside triphosphate pyrophosphatase: PSM_A0334.
- dTMP <=> Thymine. dTMP + H2O <=> Thymine + 2-Deoxy-D-ribose 1-phosphate (R12956, EC 3.2.2.10). Catalysed by pyrimidine/purine-5'-nucleotide nucleosidase: PSM_B0545.
- Thymidine <=> dTMP. dTMP + H2O <=> Thymidine + Orthophosphate (R01569, EC 3.1.3.5, 3.1.3.-). Catalysed by 5'/3'-nucleotidase: surE; pyrimidine 5'-nucleotidase: PSM_A0508; 5'-nucleotidase / UDP-sugar diphosphatase: PSM_B0412.
- 7,8-Diaminononanoate <=> 8-Amino-7-(carboxyamino)nonanoate. 7,8-Diaminononanoate + CO2 <=> 8-Amino-7-(carboxyamino)nonanoate (R12933, EC 6.3.3.3). Catalysed by dethiobiotin synthetase: bioD.
- 3-Hydroxypimeloyl-CoA <=> 3-Oxopimeloyl-CoA. 3-Hydroxypimeloyl-CoA + NAD+ <=> 3-Oxopimeloyl-CoA + NADH + H+ (R05305, EC 1.1.1.35). Catalysed by 3-hydroxyacyl-CoA dehydrogenase / enoyl-CoA hydratase / 3-hydroxybutyryl-CoA epimerase: fadJ; 3-hydroxyacyl-CoA dehydrogenase / enoyl-CoA hydratase / 3-hydroxybutyryl-CoA epimerase / enoyl-CoA isomerase: fadB.
- 3-Oxopimeloyl-CoA <=> Glutaryl-CoA. 3-Oxopimeloyl-CoA + CoA <=> Glutaryl-CoA + Acetyl-CoA (R05586, EC 2.3.1.16). Catalysed by acetyl-CoA acyltransferase: fadA, fadI.
- Biotin <=> Biotinyl-5'-AMP. ATP + Biotin <=> Diphosphate + Biotinyl-5'-AMP (R01074, EC 6.3.4.15). Catalysed by BirA family transcriptional regulator, biotin operon repressor / biotin---[acetyl-CoA-carboxylase] ligase: birA (PSM_A3012).
- Biotinyl-5'-AMP <=> Holo-[carboxylase]. Biotinyl-5'-AMP + Apo-[carboxylase] <=> AMP + Holo-[carboxylase] (R05145, EC 6.3.4.15). Catalysed by BirA family transcriptional regulator, biotin operon repressor / biotin---[acetyl-CoA-carboxylase] ligase: birA.
- HCO3- <=> CO2. HCO3- + H+ <=> CO2 + H2O (R10092, EC 4.2.1.1). Catalysed by carbonic anhydrase: PSM_A0261.
- Starch <=> alpha-D-Glucose. Starch + H2O <=> D-Glucose + Starch (R01790, EC 3.2.1.3). Catalysed by glucoamylase: PSM_A1382.
- Starch <=> Dextrin. Starch <=> Dextrin + Maltose (R02112, EC 3.2.1.1). Catalysed by alpha-amylase: PSM_A1383.
- Maltodextrin <=> Maltose. Maltodextrin + H2O <=> Maltose (R11262, EC 3.2.1.1). Catalysed by alpha-amylase: PSM_A1383.
- Maltose <=> D-Glucose. Maltose + H2O <=> 2 D-Glucose (R00028, EC 3.2.1.20). Catalysed by alpha-glucosidase: PSM_A1376, PSM_A2915.
- Maltose <=> D-Glucose. Amylose + n D-Glucose <=> n Maltose (R05196, EC 2.4.1.25). Catalysed by 4-alpha-glucanotransferase: PSM_B0509.
- Tetrahydrobiopterin <=> 4a-Hydroxytetrahydrobiopterin. L-Phenylalanine + Tetrahydrobiopterin + Oxygen <=> L-Tyrosine + 4a-Hydroxytetrahydrobiopterin (R07211, EC 1.14.16.1). Catalysed by phenylalanine-4-hydroxylase: phhA.
- 4a-Hydroxytetrahydrobiopterin <=> Dihydrobiopterin. 4a-Hydroxytetrahydrobiopterin <=> Dihydrobiopterin + H2O (R04734, EC 4.2.1.96). Catalysed by 4a-hydroxytetrahydrobiopterin dehydratase: phhB (PSM_A2106).
- Tetrahydrobiopterin <=> 7,8-Dihydrobiopterin. Tetrahydrobiopterin + NADP+ <=> 7,8-Dihydrobiopterin + NADPH + H+ (R11765, EC 1.5.1.3). Catalysed by dihydrofolate reductase: folA.
- Naringenin <=> Naringenin 7-O-beta-D-glucoside. Naringenin 7-O-beta-D-glucoside + H2O <=> Naringenin + beta-D-Glucose (R13081, EC 3.2.1.21). Catalysed by beta-glucosidase: PSM_A0662; beta-glucosidase: PSM_A0660.
- Tyramine <=> 4-Hydroxyphenylacetaldehyde. Tyramine + H2O + Oxygen <=> 4-Hydroxyphenylacetaldehyde + Ammonia + Hydrogen peroxide (R02382, EC 1.4.3.4). Catalysed by monoamine oxidase: PSM_A1719.
- L-2,4-Diaminobutanoate <=> 1,3-Diaminopropane. L-2,4-Diaminobutanoate <=> 1,3-Diaminopropane + CO2 (R07650, EC 4.1.1.86). Catalysed by L-2,4-diaminobutyrate decarboxylase: PSM_B0022.
- (S)-4-Hydroxymandelonitrile <=> Dhurrin. Dhurrin + H2O <=> (S)-4-Hydroxymandelonitrile + beta-D-Glucose (R10035, EC 3.2.1.21). Catalysed by beta-glucosidase: PSM_A0662; beta-glucosidase: PSM_A0660.
- Reduced FMN <=> Prenylated FMNH2. Dimethylallyl phosphate + Reduced FMN <=> Prenylated FMNH2 + Orthophosphate (R11225, EC 2.5.1.129). Catalysed by flavin prenyltransferase: PSM_A0788.
- S-(Hydroxymethyl)glutathione <=> S-Formylglutathione. S-(Hydroxymethyl)glutathione + NAD+ <=> S-Formylglutathione + NADH + H+ (R06983, EC 1.1.1.284). Catalysed by S-(hydroxymethyl)glutathione dehydrogenase / alcohol dehydrogenase: adhC.
- S-Formylglutathione <=> Formate. S-Formylglutathione + H2O <=> Formate + Glutathione (R00527, EC 3.1.2.12). Catalysed by S-formylglutathione hydrolase: PSM_A1421.
- Dopamine <=> 3,4-Dihydroxyphenylacetaldehyde. Dopamine + H2O + Oxygen <=> 3,4-Dihydroxyphenylacetaldehyde + Ammonia + Hydrogen peroxide (R04300, EC 1.4.3.4). Catalysed by monoamine oxidase: PSM_A1719.
- 3-Methoxytyramine <=> 3-Methoxy-4-hydroxyphenylacetaldehyde. 3-Methoxytyramine + H2O + Oxygen <=> 3-Methoxy-4-hydroxyphenylacetaldehyde + Hydrogen peroxide + Ammonia (R04890, EC 1.4.3.4). Catalysed by monoamine oxidase: PSM_A1719.
- 5-Oxoproline <=> L-Glutamate. ATP + 5-Oxoproline + 2 H2O <=> ADP + Orthophosphate + L-Glutamate (R00251, EC 3.5.2.9). Catalysed by 5-oxoprolinase (ATP-hydrolysing) subunit A: PSM_B0066; 5-oxoprolinase (ATP-hydrolysing) subunit B: PSM_A1487; 5-oxoprolinase (ATP-hydrolysing) subunit C: PSM_A1486.
- Propanoate <=> Propanoyl-CoA. ATP + Propanoate + CoA <=> AMP + Diphosphate + Propanoyl-CoA (R00925, EC 6.2.1.1, 6.2.1.17). Catalysed by acetyl-CoA synthetase: acs; propionyl-CoA synthetase: prpE (PSM_A2495).
- Propanoate <=> Propanoyl phosphate. ATP + Propanoate <=> ADP + Propanoyl phosphate (R01353, EC 2.7.2.1). Catalysed by acetate kinase: PSM_A1359.
- D-Tagatose 6-phosphate <=> D-Tagatose 1,6-bisphosphate. D-Tagatose 6-phosphate + ATP <=> D-Tagatose 1,6-bisphosphate + ADP (R03236, EC 2.7.1.11). Catalysed by 6-phosphofructokinase 1: PSM_A1533.
- D-Tagatose 6-phosphate <=> D-Tagatose 1,6-bisphosphate. CTP + D-Tagatose 6-phosphate <=> CDP + D-Tagatose 1,6-bisphosphate (R03237, EC 2.7.1.11). Catalysed by 6-phosphofructokinase 1: PSM_A1533.
- D-Tagatose 6-phosphate <=> D-Tagatose 1,6-bisphosphate. UTP + D-Tagatose 6-phosphate <=> UDP + D-Tagatose 1,6-bisphosphate (R03238, EC 2.7.1.11). Catalysed by 6-phosphofructokinase 1: PSM_A1533.
- D-Tagatose 6-phosphate <=> D-Tagatose 1,6-bisphosphate. ITP + D-Tagatose 6-phosphate <=> IDP + D-Tagatose 1,6-bisphosphate (R03239, EC 2.7.1.11). Catalysed by 6-phosphofructokinase 1: PSM_A1533.
- myo-Inositol 4-phosphate <=> myo-Inositol. myo-Inositol 4-phosphate + H2O <=> myo-Inositol + Orthophosphate (R01186, EC 3.1.3.25). Catalysed by myo-inositol-1(or 4)-monophosphatase: suhB.
- N-Carbamoylputrescine <=> Putrescine. N-Carbamoylputrescine + H2O <=> Putrescine + CO2 + Ammonia (R01152, EC 3.5.1.53). Catalysed by N-carbamoylputrescine amidase: PSM_A1227.
- L-Noradrenaline <=> 3,4-Dihydroxymandelaldehyde. L-Noradrenaline + H2O + Oxygen <=> 3,4-Dihydroxymandelaldehyde + Ammonia + Hydrogen peroxide (R02532, EC 1.4.3.4). Catalysed by monoamine oxidase: PSM_A1719.
- 3,4-Dihydroxymandelaldehyde <=> L-Adrenaline. L-Adrenaline + H2O + Oxygen <=> 3,4-Dihydroxymandelaldehyde + Methylamine + Hydrogen peroxide (R02919, EC 1.4.3.4). Catalysed by monoamine oxidase: PSM_A1719.
- L-Metanephrine <=> 3-Methoxy-4-hydroxyphenylglycolaldehyde. L-Metanephrine + H2O + Oxygen <=> 3-Methoxy-4-hydroxyphenylglycolaldehyde + Hydrogen peroxide + Methylamine (R04894, EC 1.4.3.4). Catalysed by monoamine oxidase: PSM_A1719.
- 3,4-Dihydroxymandelaldehyde <=> 3,4-Dihydroxyphenylethyleneglycol. 3,4-Dihydroxyphenylethyleneglycol + NAD+ <=> 3,4-Dihydroxymandelaldehyde + NADH + H+ (R04880, EC 1.1.1.1). Catalysed by S-(hydroxymethyl)glutathione dehydrogenase / alcohol dehydrogenase: adhC; alcohol dehydrogenase, propanol-preferring: adhP.
- L-Normetanephrine <=> 3-Methoxy-4-hydroxyphenylglycolaldehyde. L-Normetanephrine + H2O + Oxygen <=> 3-Methoxy-4-hydroxyphenylglycolaldehyde + Ammonia + Hydrogen peroxide (R04893, EC 1.4.3.4). Catalysed by monoamine oxidase: PSM_A1719.
- L-Glutamate 5-semialdehyde <=> L-Glutamate. L-Glutamate 5-semialdehyde + NAD+ + H2O <=> L-Glutamate + NADH + H+ (R00245, EC 1.2.1.88). Catalysed by RHH-type transcriptional regulator, proline utilization regulon repressor / proline dehydrogenase / delta 1-pyrroline-5-carboxylate dehydrogenase: putA.
- 3'-Phosphoadenylyl sulfate <=> Adenylyl sulfate. 3'-Phosphoadenylyl sulfate + H2O <=> Adenylyl sulfate + Orthophosphate (R00508, EC 3.1.3.7). Catalysed by 3'(2'), 5'-bisphosphate nucleotidase: PSM_A0133, cysQ (PSM_A0221).
- sn-Glycerol 3-phosphate <=> Glycerone phosphate. sn-Glycerol 3-phosphate + NAD+ <=> Glycerone phosphate + NADH + H+ (R00842, EC 1.1.1.94). Catalysed by glycerol-3-phosphate dehydrogenase (NAD(P)+): gpsA (PSM_A2721).
- sn-Glycerol 3-phosphate <=> Glycerone phosphate. sn-Glycerol 3-phosphate + NADP+ <=> Glycerone phosphate + NADPH + H+ (R00844, EC 1.1.1.94). Catalysed by glycerol-3-phosphate dehydrogenase (NAD(P)+): gpsA.
- sn-Glycerol 3-phosphate <=> Glycerol. ATP + Glycerol <=> ADP + sn-Glycerol 3-phosphate (R00847, EC 2.7.1.30). Catalysed by glycerol kinase: glpK (PSM_A0208).
- sn-Glycerol 3-phosphate <=> Glycerone phosphate. sn-Glycerol 3-phosphate + FAD <=> Glycerone phosphate + FADH2 (R00848, EC 1.1.5.3). Catalysed by glycerol-3-phosphate dehydrogenase: PSM_A0207.
- sn-Glycerol 3-phosphate <=> 1-Acyl-sn-glycerol 3-phosphate. Acyl phosphate + sn-Glycerol 3-phosphate <=> 1-Acyl-sn-glycerol 3-phosphate + Orthophosphate (R12241, EC 2.3.1.275). Catalysed by acyl phosphate:glycerol-3-phosphate acyltransferase: PSM_A0783.
- 1-Organyl-2-lyso-sn-glycero-3-phosphocholine <=> 1-Radyl-2-acyl-sn-glycero-3-phosphocholine. 1-Radyl-2-acyl-sn-glycero-3-phosphocholine + H2O <=> 1-Organyl-2-lyso-sn-glycero-3-phosphocholine + Carboxylate (R07387, EC 3.1.1.4). Catalysed by phospholipase A1/A2: pldA.
- 1,2-Diacyl-sn-glycerol <=> Phosphatidate. ATP + 1,2-Diacyl-sn-glycerol <=> ADP + Phosphatidate (R02240, EC 2.7.1.107). Catalysed by diacylglycerol kinase (ATP): dgkA (PSM_A0252).
- N-Acetyl-D-glucosamine 6-phosphate <=> D-Glucosamine 6-phosphate. N-Acetyl-D-glucosamine 6-phosphate + H2O <=> D-Glucosamine 6-phosphate + Acetate (R02059, EC 3.5.1.25). Catalysed by N-acetylglucosamine-6-phosphate deacetylase: PSM_B0134.
- 3-(Methylthio)propanoate <=> 1,2-Dihydroxy-5-(methylthio)pent-1-en-3-one. 1,2-Dihydroxy-5-(methylthio)pent-1-en-3-one + Oxygen <=> 3-(Methylthio)propanoate + Formate + CO (R07363, EC 1.13.11.53). Catalysed by 1,2-dihydroxy-3-keto-5-methylthiopentene dioxygenase: PSM_A3024.
- Phytic acid <=> D-myo-Inositol 1,2,4,5,6-pentakisphosphate. Phytic acid + H2O <=> D-myo-Inositol 1,2,4,5,6-pentakisphosphate + Orthophosphate (R03371, EC 3.1.3.8). Catalysed by 3-phytase: PSM_A0862.
- Globotriaosylceramide <=> Globoside. H2O + Globoside <=> N-Acetyl-D-galactosamine + Globotriaosylceramide (R05963, EC 3.2.1.52). Catalysed by hexosaminidase: PSM_B0131.
- GM3 <=> GM2. GM2 + H2O <=> GM3 + N-Acetyl-D-galactosamine (R06004, EC 3.2.1.52). Catalysed by hexosaminidase: PSM_B0131.
- CDP-diacylglycerol <=> Phosphatidylglycerophosphate. CDP-diacylglycerol + sn-Glycerol 3-phosphate <=> CMP + Phosphatidylglycerophosphate (R01801, EC 2.7.8.5). Catalysed by CDP-diacylglycerol---glycerol-3-phosphate 3-phosphatidyltransferase: pgsA (PSM_A1135).
- Phosphatidylglycerophosphate <=> Phosphatidylglycerol. Phosphatidylglycerophosphate + H2O <=> Phosphatidylglycerol + Orthophosphate (R02029, EC 3.1.3.27). Catalysed by phosphatidylglycerophosphatase A: PSM_A0709.
- D-Glucose 6-phosphate <=> D-Glucose. ATP + D-Glucose <=> ADP + D-Glucose 6-phosphate (R00299, EC 2.7.1.2). Catalysed by glucokinase: PSM_A1392.
- D-Glucose 6-phosphate <=> D-Fructose 6-phosphate (R00771, EC 5.3.1.9). Catalysed by glucose-6-phosphate isomerase: pgi.
- Lactosylceramide sulfate <=> Gangliotriaosylceramide-II3 sulfate. Gangliotriaosylceramide-II3 sulfate + H2O <=> Lactosylceramide sulfate + N-Acetyl-D-galactosamine (R12963, EC 3.2.1.52). Catalysed by hexosaminidase: PSM_B0131.
- Glutathione <=> Cys-Gly. Glutathione + H2O <=> Cys-Gly + L-Glutamate (R00494, EC 3.4.19.13). Catalysed by gamma-glutamyltranspeptidase / glutathione hydrolase: PSM_A1541, PSM_A2162.
- Cys-Gly <=> Glycine + L-Cysteine. Cys-Gly + H2O <=> L-Cysteine + Glycine (R00899, EC 3.4.11.1, 3.4.11.2, 3.4.11.23, 3.4.13.-). Catalysed by leucyl aminopeptidase: pepA (PSM_A0634), PSM_A0687, PSM_A1515, PSM_B0373; aminopeptidase N: pepN (PSM_A1648); dipeptidase D: PSM_A0937; PepB aminopeptidase: pepB (PSM_A2450).
- Glutathione <=> (5-L-Glutamyl)-L-amino acid. Glutathione + L-Amino acid <=> Cys-Gly + (5-L-Glutamyl)-L-amino acid (R01262, EC 2.3.2.2). Catalysed by gamma-glutamyltranspeptidase / glutathione hydrolase: PSM_A1541, PSM_A2162.
- Glutathione <=> R-S-Glutathione. RX + Glutathione <=> Halide + R-S-Glutathione (R03522, EC 2.5.1.18). Catalysed by glutathione S-transferase: PSM_A0573, PSM_B0150.
- R-S-Glutathione <=> R-S-Cysteinylglycine. R-S-Glutathione + H2O <=> R-S-Cysteinylglycine + L-Glutamate (R03916, EC 2.3.2.2). Catalysed by gamma-glutamyltranspeptidase / glutathione hydrolase: PSM_A1541, PSM_A2162.
- R-S-Cysteinylglycine <=> S-Substituted L-cysteine. R-S-Cysteinylglycine + H2O <=> S-Substituted L-cysteine + Glycine (R04951, EC 3.4.11.1, 3.4.11.2, 3.4.11.23, 3.4.13.-). Catalysed by leucyl aminopeptidase: pepA, PSM_A0687, PSM_A1515, PSM_B0373; aminopeptidase N: pepN; dipeptidase D: PSM_A0937; PepB aminopeptidase: pepB.
